A KEGG organism pathway
Organism: Staphylococcus aureus subsp. aureus MW2 (CA-MRSA) (Prokaryotes > Bacteria > Bacilli > Staphylococcus)
Derived from the reference map by orthology, which does not show that the pathway is active here.

## Reactions
* Oxaloacetate + Propanoyl-CoA <=> 2-Methylcitrate. 2-Methylcitrate + CoA <=> Propanoyl-CoA + Oxaloacetate + H2O (R00931, EC 2.3.3.5). Catalysed by 2-methylcitrate synthase: citZ (MW1639).
* (Z)-But-2-ene-1,2,3-tricarboxylate <=> (2S,3R)-3-Hydroxybutane-1,2,3-tricarboxylate. (2S,3R)-3-Hydroxybutane-1,2,3-tricarboxylate <=> (Z)-But-2-ene-1,2,3-tricarboxylate + H2O (R04425, EC 4.2.1.99). Catalysed by aconitate hydratase A / 2-methylisocitrate dehydratase: citB (MW1237).
* Propanoyl-CoA <=> Propionyladenylate. Propionyladenylate + CoA <=> AMP + Propanoyl-CoA (R00926, EC 6.2.1.1). Catalysed by acetyl-CoA synthetase: acsA (MW1676), MW2528.
* Propionyladenylate <=> Propanoate. ATP + Propanoate <=> Diphosphate + Propionyladenylate (R01354, EC 6.2.1.1). Catalysed by acetyl-CoA synthetase: acsA, MW2528.
* Propanoyl phosphate <=> Propanoyl-CoA. Propanoyl-CoA + Orthophosphate <=> Propanoyl phosphate + CoA (R00921, EC 2.3.1.8). Catalysed by phosphate acetyltransferase: pta (MW0543).
* 2-Oxobutanoate <=> Propanoyl-CoA. 2-Oxobutanoate + CoA <=> Propanoyl-CoA + Formate (R06987, EC 2.3.1.54). Catalysed by formate C-acetyltransferase: pflB (MW0201).
* Thiamin diphosphate + 2-Oxobutanoate => 2-(alpha-Hydroxypropyl)thiamine diphosphate. 2-Oxobutanoate + Thiamin diphosphate <=> 2-(alpha-Hydroxypropyl)thiamine diphosphate + CO2 (R10996, EC 1.2.4.4). Catalysed by 2-oxoisovalerate dehydrogenase E1 component subunit alpha: bfmBAA (MW1470); 2-oxoisovalerate dehydrogenase E1 component subunit beta: bfmBAB (MW1469).
* 2-(alpha-Hydroxypropyl)thiamine diphosphate + Enzyme N6-(lipoyl)lysine <=> Enzyme N6-(S-propyldihydrolipoyl)lysine + Thiamin diphosphate (R10997, EC 1.2.4.4). Catalysed by 2-oxoisovalerate dehydrogenase E1 component subunit alpha: bfmBAA; 2-oxoisovalerate dehydrogenase E1 component subunit beta: bfmBAB.
* Enzyme N6-(S-propyldihydrolipoyl)lysine => Enzyme N6-(dihydrolipoyl)lysine + Propanoyl-CoA. Propanoyl-CoA + Enzyme N6-(dihydrolipoyl)lysine <=> CoA + Enzyme N6-(S-propyldihydrolipoyl)lysine (R10998, EC 2.3.1.168). Catalysed by 2-oxoisovalerate dehydrogenase E2 component (dihydrolipoyl transacylase): bmfBB (MW1468).
* Enzyme N6-(dihydrolipoyl)lysine => Enzyme N6-(lipoyl)lysine. Enzyme N6-(dihydrolipoyl)lysine + NAD+ <=> Enzyme N6-(lipoyl)lysine + NADH + H+ (R07618, EC 1.8.1.4). Catalysed by dihydrolipoyl dehydrogenase: pdhD (MW0979), MW1471.
* Propanoate <=> Propanoyl-CoA. Acetyl-CoA + Propanoate <=> Acetate + Propanoyl-CoA (R00928, EC 2.8.3.1). Catalysed by propionate CoA-transferase: MW0211.
* Propanoate <=> Propanoyl phosphate. ATP + Propanoate <=> ADP + Propanoyl phosphate (R01353, EC 2.7.2.1). Catalysed by acetate kinase: ackA (MW1654).
* Propenoyl-CoA => Propanoyl-CoA. Propanoyl-CoA + NADP+ <=> Propenoyl-CoA + NADPH + H+ (R00919, EC 1.3.1.-). Catalysed by acrylyl-CoA reductase (NADPH): MW2291.
* beta-Alanine <=> 3-Oxopropanoate. beta-Alanine + 2-Oxoglutarate <=> 3-Oxopropanoate + L-Glutamate (R00908, EC 2.6.1.19). Catalysed by 4-aminobutyrate aminotransferase: ORFID:MW2523 (MW2523).
* Acetyl-CoA => Malonyl-CoA. ATP + Acetyl-CoA + HCO3- <=> ADP + Orthophosphate + Malonyl-CoA (R00742, EC 6.4.1.2). Catalysed by acetyl-CoA carboxylase, biotin carboxylase subunit: accC (MW1479), ORFID:MW1556 (MW1556); acetyl-CoA carboxylase carboxyl transferase subunit alpha: accA (MW1643); acetyl-CoA carboxylase carboxyl transferase subunit beta: MW1644; acetyl-CoA carboxylase biotin carboxyl carrier protein: accB (MW1480), ORFID:MW1557 (MW1557).
* Succinate <=> Succinyl-CoA. ATP + Succinate + CoA <=> ADP + Orthophosphate + Succinyl-CoA (R00405, EC 6.2.1.5). Catalysed by succinyl-CoA synthetase alpha subunit: sucD (MW1129); succinyl-CoA synthetase beta subunit: sucC (MW1128).
* 2-Hydroxybutanoic acid <=> 2-Oxobutanoate. 2-Hydroxybutanoic acid + NAD+ <=> 2-Oxobutanoate + NADH + H+ (R01000, EC 1.1.1.27). Catalysed by L-lactate dehydrogenase: lctE (MW0217), MW2521.
* (S)-Lactate <=> Lactoyl-CoA. Lactoyl-CoA + Propanoate <=> (S)-Lactate + Propanoyl-CoA (R01449, EC 2.8.3.1). Catalysed by propionate CoA-transferase: MW0211.

## Compounds on the reference map, across all species
Acetyl-CoA; Oxaloacetate; Succinate; Thiamin diphosphate; Malonyl-CoA; Succinyl-CoA; beta-Alanine; Propanoyl-CoA; 2-Oxobutanoate; Glycerone phosphate; Propanoate; (S)-Lactate; 3-Oxopropanoate; (S)-Lactaldehyde; Propanal; Acrylic acid; Methylglyoxal; Propane-1,2-diol; (S)-Methylmalonyl-CoA; Propynoate; Lactoyl-CoA; Propenoyl-CoA; 3-Hydroxypropanoate; (R)-Methylmalonyl-CoA; Methylmalonate; 2-Methylcitrate; beta-Alanyl-CoA; Propanoyl phosphate; (Z)-But-2-ene-1,2,3-tricarboxylate; (2S,3R)-3-Hydroxybutane-1,2,3-tricarboxylate; Hydroxyacetone; 3-Hydroxypropionyl-CoA; Propane-1-ol; Propionyladenylate; 2-Hydroxybutanoic acid; 3-Oxopropionyl-CoA; (S)-Methylmalonate semialdehyde; Enzyme N6-(lipoyl)lysine; Enzyme N6-(dihydrolipoyl)lysine; 2-(alpha-Hydroxypropyl)thiamine diphosphate; Enzyme N6-(S-propyldihydrolipoyl)lysine; 2-Methyl-trans-aconitate

This pathway is Propanoate metabolism - Staphylococcus aureus subsp. aureus MW2 (CA-MRSA).
KEGG pathway sam00640
Class: Metabolism > Carbohydrate metabolism

## Related pathways
* Glycolysis / Gluconeogenesis; Citrate cycle (TCA cycle); Glycine, serine and threonine metabolism; Cysteine and methionine metabolism; Valine, leucine and isoleucine degradation; beta-Alanine metabolism; Pyruvate metabolism; C5-Branched dibasic acid metabolism; Pantothenate and CoA biosynthesis
